A KEGG organism pathway
Organism: Serratia sp. FGI94 (Prokaryotes > Bacteria > Enterobacteria > Serratia)
Genes are placed on KEGG's reference pathway by orthology. The organism may not use every step.

Reaction sequence 1:
1. UDP-glucose => UDP-glucuronate. UDP-glucose + H2O + 2 NAD+ <=> UDP-glucuronate + 2 NADH + 2 H+ (R00286, EC 1.1.1.22). Catalysed by UDPglucose 6-dehydrogenase: D781_2451.
2. UDP-glucuronate <=> UDP-D-galacturonate (R01385, EC 5.1.3.6). Catalysed by UDP-glucuronate 4-epimerase: D781_2450.

Further reactions:
* L-Gulonate <=> L-Gulono-1,4-lactone. L-Gulono-1,4-lactone + H2O <=> L-Gulonate (R02933, EC 3.1.1.17). Catalysed by gluconolactonase: D781_1530.
* Ascorbate => L-Ascorbate 6-phosphate. Protein N(pi)-phospho-L-histidine + Ascorbate <=> Protein histidine + L-Ascorbate 6-phosphate (R07671, EC 2.7.1.194). Catalysed by ascorbate PTS system EIIA or EIIAB component: D781_3113; ascorbate PTS system EIIB component: D781_3112; ascorbate PTS system EIIC component: D781_3111.
* L-Ribulose 5-phosphate <=> D-Xylulose 5-phosphate (R05850, EC 5.1.3.4). Catalysed by L-ribulose-5-phosphate 4-epimerase: D781_2393.
* D-Glucarate <=> 5-Dehydro-4-deoxy-D-glucarate. D-Glucarate <=> 5-Dehydro-4-deoxy-D-glucarate + H2O (R02752, EC 4.2.1.40). Catalysed by glucarate dehydratase: D781_0747.
* 2,5-Dioxopentanoate <=> 2-Oxoglutarate. 2,5-Dioxopentanoate + NADP+ + H2O <=> 2-Oxoglutarate + NADPH + H+ (R00264, EC 1.2.1.26). Catalysed by 2,5-dioxopentanoate dehydrogenase: D781_1747.
* 5-Dehydro-4-deoxy-D-glucarate <=> 2-Hydroxy-3-oxopropanoate + Pyruvate. 5-Dehydro-4-deoxy-D-glucarate <=> Pyruvate + 2-Hydroxy-3-oxopropanoate (R02754, EC 4.1.2.20). Catalysed by 2-dehydro-3-deoxyglucarate aldolase: D781_0748.
* 2-Hydroxy-3-oxopropanoate + Pyruvate <=> 2-Dehydro-3-deoxy-D-glucarate (R03277, EC 4.1.2.20). Catalysed by 2-dehydro-3-deoxyglucarate aldolase: D781_0748.
* D-Glucarate <=> 2-Dehydro-3-deoxy-D-glucarate. D-Glucarate <=> 2-Dehydro-3-deoxy-D-glucarate + H2O (R08056, EC 4.2.1.40). Catalysed by glucarate dehydratase: D781_0747.
* D-Galacturonate => D-Galactaro-1,5-lactone. D-Galacturonate + NAD+ <=> D-Galactaro-1,5-lactone + NADH + H+ (R10841, EC 1.1.1.203). Catalysed by uronate dehydrogenase: D781_0092.
* L-Galactonate => D-Tagaturonate. L-Galactonate + NAD+ <=> D-Tagaturonate + NADH + H+ (R12146, EC 1.1.1.414). Catalysed by L-galactonate 5-dehydrogenase: D781_1318.
* D-Galactarate <=> 5-Dehydro-4-deoxy-D-glucarate. D-Galactarate <=> 5-Dehydro-4-deoxy-D-glucarate + H2O (R05608, EC 4.2.1.42). Catalysed by galactarate dehydratase: D781_0744.

This pathway is Ascorbate and aldarate metabolism - Serratia sp. FGI94.
KEGG pathway smaf00053
Class: Metabolism > Carbohydrate metabolism

Modules complete in this genome:
* UDP-GlcA/GalA biosynthesis, UDP-Glc => UDP-GlcA => UDP-GalA (M00999)
